One subsystem of 1_base (AuReMe/MeneVal), a genome-scale metabolic model of an organism or community that the file does not name: 3 reactions and 1 gene.

1. Pyruvate carboxy-lyase
   pyruvate + H+ => CO2 + acetaldehyde  (cytosol)
   Genes: c1004

2. pyruvate decarboxylase (acetoin-forming)
   pyruvate + acetaldehyde + H+ => acetoin + CO2  (cytosol)
   Genes: c1004

3. Acetaldehyde condensation
   2 acetaldehyde => acetoin  (cytosol)
   Genes: c1004

Subsystem: pyruvate fermentation to acetoin III